bg11-EX_photon_e:706.676-6_a_sunrise_30Context_Model (extrevaro/e-merlin), a genome-scale metabolic model of an organism or community that the file does not name: subsystems with one or two reactions
The model file names no subsystems; reactions are grouped by the subsystem or pathway that their identifiers have in BiGG, VMH, KEGG or MetaCyc, so a group may be only a fragment of its pathway.

Tyrosine metabolism
1. 4 Hydroxyphenylpyruvateoxygen oxidoreductase (34HPPOR), EC 1.13.11.27
   3-(4-Hydroxyphenyl)pyruvate + O2 → Homogentisate C8H7O4 + CO2  (cytosol)
   Genes: SGL_RS15355

beta-Alanine metabolism
1. Beta-Aminopropion aldehyde NAD+ oxidoreductase (BAMPPALDOX)
   H2O + NAD+ + Beta-Aminopropion aldehyde → 2 H+ + NADH + Beta-Alanine  (cytosol)
   Genes: SGL_RS15360

Amino Acid Metabolism
1. L-alanine dehydrogenase (ALAD_L), EC 1.4.1.1
   H+ + NADH + Pyruvate + Ammonium → H2O + NAD+ + L-Alanine  (cytosol)
   Genes: SGL_RS02960
2. Ornithine transacetylase (ORNTAC), EC 2.3.1.35
   L-Glutamate + N2-Acetyl-L-ornithine ⇌ N-Acetyl-L-glutamate + Ornithine  (cytosol)
   Genes: SGL_RS10330

Tryptophan metabolism
1. Aldehyde dehydrogenase (indole-3-acetaldehyde, NAD) (ALDD20x), EC 1.2.1.3
   H2O + NAD+ + Indole 3 acetaldehyde C10H9NO → 2 H+ + NADH + Indole 3 acetate C10H8NO2  (cytosol)
   Genes: SGL_RS15360

Heme Degradation
1. Heme oxygenase 1 (HOXG), EC 1.14.99.3
   5 H+ + 3 NADPH + 3 O2 + Protoheme C34H30FeN4O4 → 3 H2O + 3 NADP+ + Biliverdin cytosol + Fe2+ + Carbon monoxide  (cytosol)
   Genes: SGL_RS03350 or SGL_RS10385
2. Nad(p)h biliverdin reductase (BILIRED), EC 1.3.1.24
   H+ + NADPH + Biliverdin cytosol → NADP+ + Bilirubin cytosol  (cytosol)
   Genes: SGL_RS02995

cyanophycin metabolism
1. Cyanophycinase (CYPHYC)
   2 H2O + Cyanophycin (multi-Larginyl-poli [L--aspartic acid]) polimer (n+2) → L-Aspartate + Cyanophycin (multi-Larginyl-poli [L--aspartic acid]) polimer (n) + L-Arginine  (cytosol)
   Genes: SGL_RS08655
2. Cyanophycin sinthetase (CYPHYS)
   2 ATP C10H12N5O13P3 + L-Aspartate + Cyanophycin (multi-Larginyl-poli [L--aspartic acid]) polimer (n) + L-Arginine → 2 ADP C10H12N5O10P2 + 2 H+ + 2 Phosphate + Cyanophycin (multi-Larginyl-poli [L--aspartic acid]) polimer (n+2)  (cytosol)
   Genes: SGL_RS08660

PHB byosynthesis
1. Acetoacetyl CoA reductase (AACOAR_syn), EC 1.1.1.36
   H+ + NADPH + Acetoacetyl-CoA → NADP+ + (R)-3-Hydroxybutyryl-CoA  (cytosol)
   Genes: SGL_RS08625
2. PHB synthetasa (PHBS_syn)
   (R)-3-Hydroxybutyryl-CoA + Growing PHB granule → CoA + PHB granule  (cytosol)
   Genes: SGL_RS06265 and SGL_RS06270

ROS Detoxification
1. Catalase (CAT), EC 1.11.1.21, 1.11.1.6
   2 Hydrogen peroxide → 2 H2O + O2  (cytosol)
   Genes: SGL_RS09095

Cofactor and Prosthetic Group Biosynthesis, Porphyrin and Chlorophyll Metabolism
1. Cobaltochelatase (COCHL), EC 6.6.1.2
   H2O + ATP C10H12N5O13P3 + Co2+ + Hydrogenobyrinate a,c diamide → ADP C10H12N5O10P2 + 2 H+ + Phosphate + Cob(II)yrinate a,c diamide  (cytosol)
   Genes: SGL_RS06070 or SGL_RS10270

Purine metabolism
1. Adenine phosphoribosyltransferase (ADPT2), EC 2.4.2.7
   5-Amino-1-(5-Phospho-D-ribosyl)imidazole-4-carboxamide + Diphosphate ⇌ 5-Phospho-alpha-D-ribose 1-diphosphate + C04051  (cytosol)
   Genes: SGL_RS09235

Nucleotide Metabolism
1. CTP synthase  NH3 (CTPS1), EC 6.3.4.2
   ATP C10H12N5O13P3 + Ammonium + UTP C9H11N2O15P3 → ADP C10H12N5O10P2 + 2 H+ + Phosphate + CTP C9H12N3O14P3  (cytosol)
   Genes: SGL_RS10805

IMP Biosynthesis
1. Phosphoribosylaminoimidazole carboxylase (AIRCr), EC 4.1.1.21
   CO2 + 5-amino-1-(5-phospho-D-ribosyl)imidazole ⇌ H+ + 5-amino-1-(5-phospho-D-ribosyl)imidazole-4-carboxylate  (cytosol)
   Genes: SGL_RS16805 and SGL_RS18210

Folate biosynthesis
1. Dihydroneopterin aldolase (DHNPA_1)
   Dihydroneopterin → Glycolaldehyde + 2 Amino 4 hydroxy 6 hydroxymethyl 7 8 dihydropteridine C7H9N5O2  (cytosol)
   Genes: SGL_RS11510

Glycerolipid metabolism
1. D-Glyceraldehyde dehydrogenase (GLYALDDr), EC 1.2.1.3
   H2O + NAD+ + D-Glyceraldehyde ⇌ 2 H+ + NADH + (R)-Glycerate  (cytosol)
   Genes: SGL_RS15360

Glyoxylate Metabolism
1. Glycerate kinase (GLYCK), EC 2.7.1.31
   ATP C10H12N5O13P3 + (R)-Glycerate → ADP C10H12N5O10P2 + H+ + 3-Phospho-D-glycerate  (cytosol)
   Genes: SGL_RS06360
2. Glycolate dehydrogenase (NAD) (GLYCLTDx), EC 1.1.1.26, 1.1.1.29, 1.1.1.79
   NAD+ + Glycolate C2H3O3 → H+ + NADH + Glyoxylate  (cytosol)
   Genes: (SGL_RS03315 and SGL_RS04800 and SGL_RS09800) or (SGL_RS03315 and SGL_RS04800 and SGL_RS13765)

Glutathione metabolism
1. Glutathione peridoxase (GTHPi), EC 1.11.1.9
   Hydrogen peroxide + 2 Reduced glutathione ⇌ 2 H2O + Oxidized glutathione  (cytosol)
   Genes: SGL_RS08615 or SGL_RS11045
2. Glutathione hydralase (periplasmic) (GTHRDH_syn), EC 3.4.19, 3.4.19.13
   H2O + Reduced glutathione → L-Glutamate + Cys Gly C5H10N2O3S  (cytosol)
   Genes: SGL_RS10660

Fructose and mannose metabolism
1. GDP-L-fucose synthase (GFUCS), EC 1.1.1.271
   H+ + NADPH + GDP-4-dehydro-6-deoxy-D-mannose → NADP+ + GDP-L-fucose  (cytosol)
   Genes: SGL_RS01900
2. Mannose 1 phosphate guanylyltransferase (MAN1PT), EC 2.7.7.13
   H+ + GTP C10H12N5O14P3 + D-Mannose 1-phosphate → Diphosphate + GDP-D-mannose  (cytosol)
   Genes: SGL_RS11220 or SGL_RS17400

Methylglyoxal Metabolism
1. Hydroxyacylglutathione hydrolase (GLYOX), EC 3.1.2.6
   H2O + (R)-S-Lactoylglutathione → H+ + Reduced glutathione + D-Lactate  (cytosol)
   Genes: SGL_RS03800 or SGL_RS08475
2. Lactoylglutathione lyase (LGTHL), EC 4.4.1.5
   Reduced glutathione + Methylglyoxal ⇌ (R)-S-Lactoylglutathione  (cytosol)
   Genes: SGL_RS12955

Cholesterol metabolism
1. Farnesyltranstransferase (FRTT), EC 2.5.1.29
   Farnesyl diphosphate + Isopentenyl diphosphate → Diphosphate + Geranylgeranyl diphosphate C20H33O7P2  (cytosol)
   Genes: SGL_RS02445

Hydrogen production
1. Bidirectional [NiFe] Hydrogenase (H2ASE_syn), EC 1.12.1.3, 1.12.1.5
   H+ + NADPH ⇌ NADP+ + Hydrogen  (cytosol)
   Genes: SGL_RS09725 and SGL_RS09740 and SGL_RS09745 and SGL_RS09755 and SGL_RS09760

Central Metabolism
1. Glycerol-3-phosphate dehydrogenase (FAD) (G3PD), EC 1.1.5.3, 1.1.99.5
   FAD + Glycerol 3-phosphate → Dihydroxyacetone phosphate + FADH2  (cytosol)
   Genes: SGL_RS11080
2. Ribulose-bisphosphate carboxylase (RBPC), EC 4.1.1.39
   H2O + CO2 + D-Ribulose 1,5-bisphosphate → 2 H+ + 2 3-Phospho-D-glycerate  (cytosol)
   Genes: SGL_RS13415 and SGL_RS13425

Butanoate metabolism
1. HCO3 equilibration reaction (HCO3E), EC 4.2.1.1
   H2O + CO2 ⇌ H+ + Bicarbonate  (cytosol)
   Genes: SGL_RS10110 or SGL_RS13835

TCA cycle
1. Pyruvate dehydrogenase (dihydrolipoamide dehydrogenase) reversible (PDHcr), EC 1.8.1, 1.8.1.4
   NAD+ + Dihydrolipoamide C8H17NOS2 ⇌ H+ + NADH + Lipoamide C8H15NOS2  (cytosol)
   Genes: SGL_RS02780

Starch and sucrose metabolism
1. Alpha glucosidase (MALT), EC 3.2.1.20
   H2O + Maltose C12H22O11 → 2 D-Glucose  (cytosol)
   Genes: SGL_RS03010
2. Glucosylglycerol-phosphate synthase (GGPS), EC 2.4.1.213
   ADPglucose C16H23N5O15P2 + Glycerol 3-phosphate → ADP C10H12N5O10P2 + H+ + 2-(beta-D-Glucosyl)-sn-glycerol 3-phosphate  (cytosol)
   Genes: SGL_RS11085

NAD Metabolism
1. Nicotinate-mononucleotide adenylyltransferase (NADS2), EC 6.3.5.1
   H2O + ATP C10H12N5O13P3 + L-Glutamine + Deamino-NAD+ → H+ + NAD+ + Diphosphate + L-Glutamate + AMP C10H12N5O7P  (cytosol)
   Genes: SGL_RS11255

Cofactor biosynthesis: Vitamin B12
1. Precorrin 5 <=> Precorrin 6X (R05219), EC 2.1.1.152
   H2O + S-Adenosyl-L-methionine + Precorrin 5 → H+ + Acetate + S-Adenosyl-L-homocysteine + Precorrin 6A  (cytosol)
   Genes: SGL_RS06435
2. Precorrin-8X methylmutase (PC8XM), EC 5.4.99.61
   H+ + Precorrin 8 → Hydrogenobyrinate  (cytosol)
   Genes: SGL_RS10490 or SGL_RS11320 or SGL_RS16080

Gluconeogenesis
1. Pyruvate dehydrogenase (lipoamide) (PDHa), EC 1.2.4.1
   H+ + Pyruvate + Lipoamide C8H15NOS2 → CO2 + S-Acetyldihydrolipoamide  (cytosol)
   Genes: SGL_RS06345

Polyprenyl Metabolism
1. Decaprenyl synthase (DPPS), EC 2.5.1.91
   Farnesyl diphosphate + 7 Isopentenyl diphosphate → 7 Diphosphate + All trans Decaprenyl diphosphate  (cytosol)
   Genes: SGL_RS16700
2. Undecaprenyl-diphosphate synthase (UDPDPS)
   Isopentenyl diphosphate + All trans Decaprenyl diphosphate → Diphosphate + Undecaprenyl diphosphate  (cytosol)
   Genes: SGL_RS16700

Aminosugar metabolism
1. UDP-N-acetyl-D-glucosamine 2-epimerase (Hydrolysis) (UAG2EMA), EC 3.2.1.183, 5.1.3.14, 5.1.3.7
   H2O + UDP-N-acetyl-D-glucosamine ⇌ H+ + UDP C9H11N2O12P2 + N-Acetyl-D-mannosamine  (cytosol)
   Genes: SGL_RS15665

Tetrahydrobiopterin
1. 6-pyruvoyltetrahydropterin synthase (PTHPS), EC 4.2.3.12
   2-Amino-4-hydroxy-6-(erythro-1,2,3-trihydroxypropyl)dihydropteridine triphosphate → Inorganic triphosphate + 6-Pyruvoyl-5,6,7,8-tetrahydropterin  (cytosol)
   Genes: SGL_RS08710

Carbon fixation
1. Ribulose-bisphosphate carboxylase (RBCh), EC 1.13.11, 4.1.1.39
   O2 + D-Ribulose 1,5-bisphosphate → 2 H+ + 3-Phospho-D-glycerate + 2-Phosphoglycolate  (cytosol)
   Genes: SGL_RS13415 and SGL_RS13425

Pyrimidine metabolism
1. Pyruvate kinase(5) (PYK5), EC 2.7.1.40
   H+ + Phosphoenolpyruvate + IDP C10H11N4O11P2 → Pyruvate + ITP C10H11N4O14P3  (cytosol)
   Genes: SGL_RS07035 or SGL_RS15640

Nucleotides
1. Sulfate adenylyltransferase (SADT), EC 2.7.7.4
   ATP C10H12N5O13P3 + H+ + Sulfate → Adenosine 5'-phosphosulfate + Diphosphate  (cytosol)
   Genes: SGL_RS11000

Sulfur Cysteine and methionine metabolism
1. Ferredoxin-sulfite reductase (SULR_syn), EC 1.8.7.1
   8 H+ + 6 Reduced ferredoxin + Sulfite → 3 H2O + 6 Oxidized ferredoxin + Hydrogen sulfide  (cytosol)
   Genes: SGL_RS03380

Terpenoid Biosynthesis
1. Geranylgeranyl diphosphate reductase (GGDPR), EC 1.3.1.83
   3 H+ + 3 NADPH + Geranylgeranyl diphosphate C20H33O7P2 → 3 NADP+ + Phytyl diphosphate  (cytosol)
   Genes: SGL_RS11020

Transport: Thylakoid Membrane
1. O2 transport (diffusion), lumen (O2tu)
   O2 [thylakoid lumen] ⇌ O2 [cytosol]
2. H2O transport via diffusion (tilacoid) (H2Otu_syn)
   H2O [thylakoid lumen] ⇌ H2O [cytosol]
   Genes: SGL_RS08525

UREA CYCLE
1. Urease (UREA), EC 3.5.1.5
   H2O + 2 H+ + Urea CH4N2O → CO2 + 2 Ammonium  (cytosol)
   Genes: SGL_RS03920 and SGL_RS04405 and SGL_RS04480 and SGL_RS05890 and SGL_RS06645 and SGL_RS08455 and SGL_RS11790

Phylloquinone biosynthesis
1. Demethylphylloquinone methyltransferase (DMTPHT), EC 2.1.1.163
   S-Adenosyl-L-methionine + Demethylphylloquinone → H+ + S-Adenosyl-L-homocysteine + Phylloquinone  (cytosol)
   Genes: SGL_RS03195

Transport, ABC system
1. Urea transport via ABC system (periplasm) (UREAabcpp)
   H2O [cytosol] + ATP C10H12N5O13P3 [cytosol] + Urea CH4N2O [periplasm] → ADP C10H12N5O10P2 [cytosol] + H+ [cytosol] + Urea CH4N2O [cytosol] + Phosphate [cytosol]
   Genes: SGL_RS06010 and SGL_RS06015 and SGL_RS11810 and SGL_RS13090 and SGL_RS14500

Biomass and maintenance functions
1. Autotrophic Biomass Ecuation (BIOMASS_Ec_SynAuto)
   48.7499 H2O [cytosol] + 53.4862 ATP C10H12N5O13P3 [cytosol] + 0.000335 NADPH [cytosol] + 0.00011167 NADP+ [cytosol] + 0.23149 L-Aspartate [cytosol] + 4.4667e-05 NADH [cytosol] + 0.0017867 NAD+ [cytosol] + 0.03327 Putrescine [cytosol] + 0.13259 GTP C10H12N5O14P3 [cytosol] + 0.000279 Acetyl-CoA [cytosol] + 0.0034222 Beta-Carotene [cytosol] + 3.1267e-05 Malonyl CoA C24H33N7O19P3S [cytosol] + 0.0029056 Zeaxanthin [cytosol] + 0.0025182 Echinenone [cytosol] + 0.27871 L-Glutamate [cytosol] + 0.000223 S-Adenosyl-L-methionine [cytosol] + 0.0001675 CoA [cytosol] + 0.090279 L-Methionine [cytosol] + 0.000223 10-Formyltetrahydrofolate [cytosol] + 0.00022333 Riboflavin C17H20N4O6 [cytosol] + 0.00022333 5,6,7,8-Tetrahydrofolate [cytosol] + 0.01136 Ammonium [cytosol] + 0.39075 L-Alanine [cytosol] + 0.25602 L-Glutamine [cytosol] + 0.021191 Chlorophyll a [cytosol] + 0.000223 Adenosylcobalamin [cytosol] + 0.0030293 Co2+ [cytosol] + 0.0015338 Digalactosyl-diacylglycerol(n-C16 1) [cytosol] + 7.8137e-05 1,2-Diacyl-3-beta-D-galactosyl-sn-glycerol (n-C18 0) [cytosol] + 0.0003552 Digalactosyl-diacylglycerol(n-C18 0) [cytosol] + 0.00072349 1,2-Diacyl-3-beta-D-galactosyl-sn-glycerol (n-C18 1) [cytosol] + 0.00046418 Digalactosyl-diacylglycerol(n-C18 1) [cytosol] + 0.00072349 1,2-Diacyl-3-beta-D-galactosyl-sn-glycerol (n-C18 1) [cytosol] + 0.13735 UTP C9H11N2O15P3 [cytosol] + 0.00046418 Digalactosyl-diacylglycerol(n-C18 1) [cytosol] + 0.1241 CTP C9H12N3O14P3 [cytosol] + 0.0096572 1,2-Diacyl-3-beta-D-galactosyl-sn-glycerol (n-C18 2) [cytosol] + 0.0053017 Digalactosyl-diacylglycerol(n-C18 2) [cytosol] + 0.014397 1,2-Diacyl-3-beta-D-galactosyl-sn-glycerol (n-C18 3) [cytosol] + 0.011532 Digalactosyl-diacylglycerol(n-C18 3) [cytosol] + 7.2349e-05 1,2-Diacyl-3-beta-D-galactosyl-sn-glycerol (n-C18 3) [cytosol] + 0.00015136 Digalactosyl-diacylglycerol(n-C18 3) [cytosol] + 0.00043409 1,2-Diacyl-3-beta-D-galactosyl-sn-glycerol (n-C18 4) [cytosol] + 0.000223 Chorismate [cytosol] + 0.00062563 Digalactosyl-diacylglycerol(n-C18 4) [cytosol] + 0.045834 L-Cysteine [cytosol] + 0.23195 L-Arginine [cytosol] + 0.1926 L-Lysine [cytosol] + 0.18658 L-Asparagine [cytosol] + 0.33982 Glycine [cytosol] + 0.0002233 5,10-Methylenetetrahydrofolate [cytosol] + 0.21031 Glycogen C6H10O5 [cytosol] + 0.024022 DCTP C9H12N3O13P3 [cytosol] + 0.030329 1,2-Diacyl-3-beta-D-galactosyl-sn-glycerol (n-C16) [cytosol] + 0.020767 Digalactosyl-diacylglycerol(n-C16) [cytosol] + 0.0017653 1,2-Diacyl-3-beta-D-galactosyl-sn-glycerol (n-C16 1) [cytosol] + 0.000223 Reduced glutathione [cytosol] + 0.0075733 Magnesium [cytosol] + 0.006816 Fe2+ [cytosol] + 0.00022333 Protoheme C34H30FeN4O4 [cytosol] + 0.000223 Heme O C49H56FeN4O5 [cytosol] + 0.0002233 FAD [cytosol] + 0.000223 Heme A C49H55FeN4O6 [cytosol] + 0.085649 L-Histidine [cytosol] + 0.024092 DGTP C10H12N5O13P3 [cytosol] + 0.026402 DTTP C10H13N2O14P3 [cytosol] + 0.026311 DATP C10H12N5O12P3 [cytosol] + 0.0016142 Gamma-Carotene [cytosol] + 0.28889 L-Isoleucine [cytosol] + 0.23611 L-Proline [cytosol] + 0.26713 L-Serine [cytosol] + 0.52501 L-Leucine [cytosol] + 0.025228 Peptidoglycan subunit of Synechocystis sp. PCC8603 [periplasm] + 0.025228 Lipid A Disaccharide [cytosol] + 5.353e-05 Undecaprenyl diphosphate [cytosol] + 0.0079965 Phosphatidylglycerol (dihexadecanoyl, n-C16:0) [cytosol] + 0.000223 5-Methyltetrahydrofolate [cytosol] + 0.00013632 Phosphatidylglycerol (dihexadec-9-enoyl, n-C16:1) [cytosol] + 0.00027416 Phosphatidylglycerol (dioctadecanoyl, n-C18:0) [cytosol] + 0.00051025 Phosphatidylglycerol (dioctadec-11-enoyl, n-C18:1) [cytosol] + 0.00051025 Phosphatidylglycerol (dioctadec-9-enoyl, n-C18 1) [cytosol] + 0.0051823 Phosphatidylglycerol (dioctadec-9-12-dienoyl, n-C18 2) [cytosol] + 1e-06 Phosphatidylglycerol (dioctadec-6-9-12-trienoyl, n-C18 3) [cytosol] + 0.0012947 Phosphatidylglycerol (dioctadec-9-12-15-trienoyl, n-C18 3) [cytosol] + 0.003787 Sulfate [cytosol] + 1e-06 Phosphatidylglycerol (dioctadec-6-9-12-15-tetraenoyl, n-C18 4) [cytosol] + 0.18473 L-Phenylalanine [cytosol] + 0.31019 L-Valine [cytosol] + 0.0067443 Spermidine [cytosol] + 0.0016444 Phylloquinone [cytosol] + 0.023887 Sulfoquinovosyldiacylglycerol (n-C16 0) [cytosol] + 0.0027596 Sulfoquinovosyldiacylglycerol (n-C16 1) [cytosol] + 0.00025246 Sulfoquinovosyldiacylglycerol (n-C18 3) [cytosol] + 0.00052434 Sulfoquinovosyldiacylglycerol (n-C18 0) [cytosol] + 0.0030684 Sulfoquinovosyldiacylglycerol (n-C18 1) [cytosol] + 0.0030684 Sulfoquinovosyldiacylglycerol (n-C18 1) [cytosol] + 0.0081564 Sulfoquinovosyldiacylglycerol (n-C18 2) [cytosol] + 0.00034956 Sulfoquinovosyldiacylglycerol (n-C18 3) [cytosol] + 1e-06 Sulfoquinovosyldiacylglycerol (n-C18 4) [cytosol] + 0.003787 Sodium [cytosol] + 9.8267e-05 Succinyl-CoA [cytosol] + 0.25278 L-Threonine [cytosol] + 0.13426 L-Tyrosine [cytosol] + 1.4478e-05 Gamma-Tocopherol [cytosol] + 0.00026324 Alpha-Tocopherol [cytosol] + 0.00022376 Delta-Tocopherol [cytosol] + 1.4478e-05 Beta-Tocopherol [cytosol] + 0.1692 Potassium [cytosol] + 0.071297 L-Tryptophan [cytosol] + 0.0030293 Molybdate [cytosol] + 0.006816 Iron (Fe3+) [cytosol] + 0.003029 Manganese [cytosol] + 0.003008 Copper [cytosol] + 0.003008 Zinc [cytosol] + 0.004512 Calcium [cytosol] → 53.35 ADP C10H12N5O10P2 [cytosol] + 53.35 H+ [cytosol] + 0.63107 Diphosphate [cytosol] + 53.3462 Phosphate [cytosol]

Calvin cycle/Pentose phosphate pathway
1. Phosphoribulokinase (PRUK), EC 2.7.1.19
   ATP C10H12N5O13P3 + D-Ribulose 5-phosphate → ADP C10H12N5O10P2 + H+ + D-Ribulose 1,5-bisphosphate  (cytosol)
   Genes: SGL_RS11625

Photorespiration/Glyoxylate Degredation
1. Oxalate decarboxylase (OXADC), EC 4.1.1.2
   H+ + Oxalate → CO2 + Formate  (cytosol)
   Genes: SGL_RS06890

Amino acid metabolism: Cysteine and Methionine metabolism
1. DNA (cytosine-5-)-methyltransferase (DNAMTn2r), EC 2.1.1.37
   S-Adenosyl-L-methionine + DNA → H+ + S-Adenosyl-L-homocysteine + DNA 5-methylcytosine  (cytosol)
   Genes: SGL_RS13525

Glycogen and sucrose metabolism
1. Sucrose-phosphate phosphatase (SPP), EC 3.1.3.24
   H2O + Sucrose 6-phosphate → Phosphate + Sucrose C12H22O11  (cytosol)
   Genes: SGL_RS11425

Sterol Metabolism
1. Squalene synthase (SQLS), EC 2.5.1.21
   H+ + NADPH + 2 Farnesyl diphosphate → NADP+ + 2 Diphosphate + Squalene C30H50  (cytosol)
   Genes: SGL_RS16655

Phenylalanine metabolism
1. Phenylpyruvate:oxygen oxidoreductase (hydroxylating,decarboxylating) (PPOR), EC 1.13.11.27
   O2 + Phenylpyruvate → CO2 + 2-Hydroxyphenylacetate  (cytosol)
   Genes: SGL_RS15355

Urea cycle/amino group metabolism
1. Arginase (ARGN), EC 3.5.3.1
   H2O + L-Arginine → Urea CH4N2O + Ornithine  (cytosol)
   Genes: SGL_RS07800

Vitamin B6 metabolism
1. Pyridoxine oxidase (PYDXNO), EC 1.1.3.12, 1.4.3.5
   O2 + Pyridoxine ⇌ Hydrogen peroxide + Pyridoxal  (cytosol)
   Genes: SGL_RS10830

Pyridoxine Metabolism
1. Pyridoxal oxidase (PYDXO), EC 1.4.3.5
   2 H2O + 0.5 O2 + Ammonium + Pyridoxal ⇌ 2 Hydrogen peroxide + Pyridoxamine  (cytosol)
   Genes: SGL_RS10830